One subsystem of Recon3D_copy (cdanielmachado/fluxbound), a genome-scale metabolic model of Homo sapiens: 36 reactions and 54 genes.
The model file names no subsystems; reactions are grouped by the subsystem or pathway that their identifiers have in BiGG, VMH, KEGG or MetaCyc, so a group may be only a fragment of its pathway.

1. N-Acetylneuraminate lyase, EC 4.1.3.3
   N-Acetylneuraminate ⇌ N-Acetyl-D-mannosamine + Pyruvate  (cytosol)

2. N-acetyl-D-mannosamine kinase, EC 2.7.1.60
   N-Acetyl-D-mannosamine + ATP → N-Acetyl-D-mannosamine 6-phosphate + ADP + H+  (cytosol)
   Genes: GNE or NAGK

3. Hexokinase (D-mannose:ATP), EC 2.7.1.1, 2.7.1.7
   ATP + D-Mannose → ADP + H+ + D-Mannose 6-phosphate  (cytosol)
   Genes: HK1 or GCK or HK1 or GCK or HK1 or HK2 or HK1 or HK1 or HK3 or HKDC1 or GCK

4. Phosphomannomutase, EC 5.4.2.8
   D-Mannose 1-phosphate ⇌ D-Mannose 6-phosphate  (cytosol)
   Genes: PMM1 or PGM2 or PMM2

5. Mannose-6-phosphate isomerase, EC 5.3.1.8
   D-Mannose 6-phosphate ⇌ D-Fructose 6-phosphate  (cytosol)
   Genes: MPI

6. Myo-Inositol:oxygen oxidoreductase, EC 1.13.99.1
   Myo-Inositol + O2 → D-Glucuronate + H2O + H+  (cytosol)
   Genes: MIOX

7. Propane-1,2-diol:NADP+ 1-oxidoreductase, EC 1.1.1
   H+ + D-Lactaldehyde + NADPH → (R)-Propane-1,2-diol + NADP+  (cytosol)
   Genes: AKR7A2 or AKR1B1 or AKR1A1 or AKR1A1

8. Xylulokinase, EC 2.7.1.17
   ATP + D-Xylulose → ADP + H+ + D-Xylulose 5-phosphate  (cytosol)
   Genes: XYLB

9. UDPglucose 4-epimerase, EC 5.1.3.2
   UDPglucose ⇌ UDPgalactose  (cytosol)
   Genes: GALE or GALE

10. UDPglucose--hexose-1-phosphate uridylyltransferase, EC 2.7.7.12
   Alpha-D-Galactose 1-phosphate + UDPglucose ⇌ D-Glucose 1-phosphate + UDPgalactose  (cytosol)
   Genes: GALT or GALT or GALT

11. Phosphoglucomutase, EC 5.4.2.2, 5.4.2.8, 5.4.2.5
   D-Glucose 1-phosphate ⇌ D-Glucose 6-phosphate  (cytosol)
   Genes: PGM1 or PGM2

12. Phosphopentomutase 2 (deoxyribose), EC 5.4.2.7
   2-Deoxy-D-ribose 1-phosphate ⇌ 2-Deoxy-D-ribose 5-phosphate  (cytosol)
   Genes: PGM2

13. Deoxyribose-phosphate aldolase, EC 4.1.2.4
   2-Deoxy-D-ribose 5-phosphate → Acetaldehyde + Glyceraldehyde 3-phosphate  (cytosol)
   Genes: DERA

14. Aldehyde dehydrogenase (acetaldehyde, NADP), EC 1.2.1.4, 1.2.1.-, 1.2.1.5
   Acetaldehyde + H2O + NADP+ → Acetate + 2 H+ + NADPH  (cytosol)
   Genes: ALDH9A1 or ALDH3B1 or ALDH3A1 or ALDH1A2 or ALDH1A2 or ALDH3B2 or ALDH1A2 or ALDH3A2 or ALDH1B1

15. Aldehyde dehydrogenase (acetaldehyde, NAD), EC 1.2.1.3, 1.2.1.5
   Acetaldehyde + H2O + NAD+ → Acetate + 2 H+ + NADH  (cytosol)
   Genes: ALDH3A1 or ALDH7A1 or ALDH1A2 or ALDH3A2 or ALDH3B2 or ALDH1A2 or ALDH3B1 or ALDH1A1 or ALDH1A2 or ALDH9A1 or ALDH1A3 or ALDH1B1

16. Ribokinase, EC 2.7.1.15
   ATP + D-Ribose → ADP + H+ + Alpha-D-Ribose 5-phosphate  (cytosol)
   Genes: RBKS

17. Phosphopentomutase, EC 5.4.2.7, 5.4.2.2
   Alpha-D-Ribose 1-phosphate ⇌ Alpha-D-Ribose 5-phosphate  (cytosol)
   Genes: PGM1 or PGM2

18. Deoxyribokinase, EC 2.7.1.15
   ATP + Deoxyribose → 2-Deoxy-D-ribose 5-phosphate + ADP + H+  (cytosol)
   Genes: RBKS

19. Acetate-CoA ligase (ADP-forming), EC 6.2.1.13
   ATP + CoA + Propionate (n-C3:0) → ADP + Phosphate + Propanoyl-CoA  (cytosol)
   Genes: ACSS2 or ACSS2

20. 2-methylcitrate synthase, EC 2.3.3.5
   H2O + Oxaloacetate + Propanoyl-CoA → 2-Methylcitrate + CoA + H+  (cytosol)

21. Glycerol kinase, EC 2.7.1.30
   ATP + Glycerol → ADP + Glycerol 3-phosphate + H+  (cytosol)
   Genes: GK or GK2 or GK or GK3

22. Glycerol-3-phosphate dehydrogenase (NADP), EC 1.1.1.94
   Glycerol 3-phosphate + NADP+ ⇌ Dihydroxyacetone phosphate + H+ + NADPH  (cytosol)
   Genes: GPD1

23. Lactaldehyde dehydrogenase, EC 1.2.1.22
   H2O + L-Lactaldehyde + NAD+ → 2 H+ + L-Lactate + NADH  (cytosol)
   Genes: ALDH3A1 or ALDH9A1 or ALDH1A2 or ALDH3A2 or ALDH3B2 or ALDH1A2 or ALDH3B1 or ALDH1A1 or ALDH1A2 or ALDH7A1 or ALDH1A3

24. Lacaldehyde reductase (S-propane-1,2-diol forming), EC 1.1.1.77
   H+ + L-Lactaldehyde + NADH ⇌ (S)-Propane-1,2-diol + NAD+  (cytosol)
   Genes: ADH6 or ADH1B or (ADH1B and ADH1A) or ADH5 or ADH1C or PTGR3 or ADHFE1 or ADH4 or ADH1A or (ADH1C and ADH1A) or PTGR3 or (ADH1B and ADH1C) or ADH7

25. Gluconokinase, EC 2.7.1.12
   ATP + D-Gluconate ⇌ 6-Phospho-D-gluconate + ADP + H+  (cytosol)

26. Alcohol dehydrogenase (methanol), EC 1.1.1.244
   Methanol + NAD+ ⇌ Formaldehyde + H+ + NADH  (cytosol)
   Genes: ADH1A or ADH7 or ADH6 or (ADH1B and ADH1A) or (ADH1B and ADH1C) or ADH5 or ADH4 or (ADH1C and ADH1A) or ADH1B or ADHFE1 or PTGR3 or ADH1C or PTGR3

27. N-acetylglucosamine-6-phosphate deacetylase, EC 3.5.1.25
   N-Acetyl-D-glucosamine 6-phosphate + H2O → Acetate + D-Glucosamine 6-phosphate  (cytosol)
   Genes: AMDHD2

28. Glucosamine-6-phosphate deaminase, EC 3.5.99.6
   D-Glucosamine 6-phosphate + H2O → D-Fructose 6-phosphate + Ammonium  (cytosol)
   Genes: GNPDA2 or GNPDA1

29. Galactokinase, EC 2.7.1.6
   ATP + D-Galactose → ADP + Alpha-D-Galactose 1-phosphate + H+  (cytosol)
   Genes: GALK1 or GALK2 or GALK2

30. Hexokinase (D-fructose:ATP), EC 2.7.1.1, 2.7.1.4
   ATP + D-Fructose → ADP + D-Fructose 6-phosphate + H+  (cytosol)
   Genes: GCK or GCK or HK1 or HK1 or HK3 or HK1 or HK2 or GCK or HK1 or HKDC1 or HK1

31. Arginine deiminase, EC 3.5.3.6
   L-Arginine + H2O → L-Citrulline + Ammonium  (cytosol)

32. Hydroxypyruvate reductase (NADPH), EC 1.1.1.79, 1.1.1.81
   H+ + Hydroxypyruvate + NADPH → (R)-Glycerate + NADP+  (cytosol)
   Genes: GRHPR

33. Maltodextrin glucosidase (maltotriose), EC 3.2.1.20
   H2O + Maltotriose → D-Glucose + Maltose  (cytosol)
   Genes: GANC

34. Alpha,alpha-trehalase, EC 3.2.1.28
   H2O + Trehalose → 2 D-Glucose  (cytosol)
   Genes: PGGHG or TREH

35. Aldehyde dehydrogenase (phenylacetaldehyde, NAD), EC 1.2.1.5, 1.2.1.39
   H2O + NAD+ + Phenylacetaldehyde → 2 H+ + NADH + Phenylacetic acid  (cytosol)
   Genes: ALDH3B1 or ALDH3A1 or ALDH3B2 or ALDH1A3

36. Phenylacetate-CoA ligase, EC 6.2.1.30
   ATP + CoA + Phenylacetic acid → AMP + Phenylacetyl-CoA + Diphosphate  (cytosol)

Subsystem: Alternate Carbon Metabolism